Glycine and Serine Metabolism in an organism or community that the file does not name
Subsystem of L_sakei_subsp_sakei (behzadk/ParaGEM), a genome-scale metabolic model of an organism or community that the file does not name. It holds 6 reactions and 6 genes.
The model file names no subsystems; reactions are grouped by the subsystem or pathway that their identifiers have in BiGG, VMH, KEGG or MetaCyc, so a group may be only a fragment of its pathway.

- Nicotinamide adenine dinucleotide phosphate + D-Serine ⇌ 2-Aminomalonate semialdehyde + H+ + Nicotinamide adenine dinucleotide phosphate - reduced in the cytosol. D-serine dehydrogenase, encoded by KRK69376_1.
- Nicotinamide adenine dinucleotide phosphate + L-Serine ⇌ 2-Aminomalonate semialdehyde + H+ + Nicotinamide adenine dinucleotide phosphate - reduced in the cytosol. L-serine dehydrogenase (EC 1.1.1.276), encoded by KRK69376_1.
- L-Serine + 5,6,7,8-Tetrahydrofolate ⇌ Glycine + H2O + 5,10-Methylenetetrahydrofolate in the cytosol. Glycine hydroxymethyltransferase, reversible (EC 2.1.2.1), encoded by KRK69519_1.
- Acetyl-CoA + Glycine ⇌ L-2-Amino-3-oxobutanoate + Coenzyme A in the cytosol. Glycine C-acetyltransferase (EC 2.3.1.37), encoded by KRK70056_1.
- ATP + (R)-Glycerate → D-Glycerate 2-phosphate + ADP + H+ in the cytosol. Glycerate kinase (EC 2.7.1.31), encoded by KRK72056_1.
- L-Serine → Ammonium + Pyruvate in the cytosol. L-serine deaminase (EC 4.3.1.19), encoded by KRK69899_1 and KRK69900_1.

Genes: KRK69376_1, KRK69519_1, KRK70056_1, KRK72056_1, KRK69899_1, KRK69900_1